Pathway: Metabolic pathways - Bubalus kerabau (carabao) (part 1 of 11)
KEGG pathway bke01100
Organism: Bubalus kerabau (carabao) (Eukaryotes > Animals > Mammals > Artiodactyla)
Genes are placed on KEGG's reference pathway by orthology. The organism may not use every step.
Only part of this genome's gene assignments is listed here.
Class: Pathway map

## Fatty acid biosynthesis, elongation (module M00083, complete in this genome)
1. Acetyl-[acyl-carrier protein] + Malonyl-[acyl-carrier protein] <=> Acetoacetyl-[acp]. Acetyl-[acyl-carrier protein] + Malonyl-[acyl-carrier protein] <=> Acetoacetyl-[acp] + CO2 + Acyl-carrier protein (R04355, EC 2.3.1.179, 2.3.1.85). Catalysed by fatty acid synthase, animal type: FASN (129648782); 3-oxoacyl-[acyl-carrier-protein] synthase II: OXSM (129642950).
2. Acetoacetyl-[acp] <=> (3R)-3-Hydroxybutanoyl-[acyl-carrier protein]. (3R)-3-Hydroxybutanoyl-[acyl-carrier protein] + NADP+ <=> Acetoacetyl-[acp] + NADPH + H+ (R04533, EC 2.3.1.85, 1.1.1.-). Catalysed by fatty acid synthase, animal type: FASN; carbonyl reductase 4 / 3-oxoacyl-[acyl-carrier protein] reductase beta subunit: CBR4 (129649791).
3. (3R)-3-Hydroxybutanoyl-[acyl-carrier protein] <=> But-2-enoyl-[acyl-carrier protein]. (3R)-3-Hydroxybutanoyl-[acyl-carrier protein] <=> But-2-enoyl-[acyl-carrier protein] + H2O (R04428, EC 2.3.1.85, 4.2.1.-). Catalysed by fatty acid synthase, animal type: FASN; 3-hydroxyacyl-thioester dehydratase, animal type: HTD2 (129634982).
4. But-2-enoyl-[acyl-carrier protein] <=> Butyryl-[acp]. Butyryl-[acp] + NADP+ <=> But-2-enoyl-[acyl-carrier protein] + NADPH + H+ (R04430, EC 2.3.1.85, 1.3.1.-). Catalysed by fatty acid synthase, animal type: FASN; mitochondrial enoyl-[acyl-carrier protein] reductase / trans-2-enoyl-CoA reductase: MECR (129646940).
5. Butyryl-[acp] + Malonyl-[acyl-carrier protein] <=> 3-Oxohexanoyl-[acp]. Butyryl-[acp] + Malonyl-[acyl-carrier protein] <=> 3-Oxohexanoyl-[acp] + CO2 + Acyl-carrier protein (R04952, EC 2.3.1.179, 2.3.1.85). Catalysed by fatty acid synthase, animal type: FASN; 3-oxoacyl-[acyl-carrier-protein] synthase II: OXSM.
6. 3-Oxohexanoyl-[acp] <=> (3R)-3-Hydroxyhexanoyl-[acyl-carrier protein]. (3R)-3-Hydroxyhexanoyl-[acyl-carrier protein] + NADP+ <=> 3-Oxohexanoyl-[acp] + NADPH + H+ (R04953, EC 2.3.1.85, 1.1.1.-). Catalysed by fatty acid synthase, animal type: FASN; carbonyl reductase 4 / 3-oxoacyl-[acyl-carrier protein] reductase beta subunit: CBR4.
7. (3R)-3-Hydroxyhexanoyl-[acyl-carrier protein] <=> trans-Hex-2-enoyl-[acp]. (3R)-3-Hydroxyhexanoyl-[acyl-carrier protein] <=> trans-Hex-2-enoyl-[acp] + H2O (R04954, EC 2.3.1.85, 4.2.1.-). Catalysed by fatty acid synthase, animal type: FASN; 3-hydroxyacyl-thioester dehydratase, animal type: HTD2.
8. trans-Hex-2-enoyl-[acp] <=> Hexanoyl-[acp]. Hexanoyl-[acp] + NADP+ <=> trans-Hex-2-enoyl-[acp] + NADPH + H+ (R04956, EC 2.3.1.85, 1.3.1.-). Catalysed by fatty acid synthase, animal type: FASN; mitochondrial enoyl-[acyl-carrier protein] reductase / trans-2-enoyl-CoA reductase: MECR.
9. Hexanoyl-[acp] + Malonyl-[acyl-carrier protein] <=> 3-Oxooctanoyl-[acp]. Hexanoyl-[acp] + Malonyl-[acyl-carrier protein] <=> 3-Oxooctanoyl-[acp] + CO2 + Acyl-carrier protein (R04957, EC 2.3.1.179, 2.3.1.85). Catalysed by fatty acid synthase, animal type: FASN; 3-oxoacyl-[acyl-carrier-protein] synthase II: OXSM.
10. 3-Oxooctanoyl-[acp] <=> (3R)-3-Hydroxyoctanoyl-[acyl-carrier protein]. (3R)-3-Hydroxyoctanoyl-[acyl-carrier protein] + NADP+ <=> 3-Oxooctanoyl-[acp] + NADPH + H+ (R04536, EC 2.3.1.85, 1.1.1.-). Catalysed by fatty acid synthase, animal type: FASN; carbonyl reductase 4 / 3-oxoacyl-[acyl-carrier protein] reductase beta subunit: CBR4.
11. (3R)-3-Hydroxyoctanoyl-[acyl-carrier protein] <=> trans-Oct-2-enoyl-[acp]. (3R)-3-Hydroxyoctanoyl-[acyl-carrier protein] <=> trans-Oct-2-enoyl-[acp] + H2O (R04537, EC 2.3.1.85, 4.2.1.-). Catalysed by fatty acid synthase, animal type: FASN; 3-hydroxyacyl-thioester dehydratase, animal type: HTD2.
12. trans-Oct-2-enoyl-[acp] <=> Octanoyl-[acp]. Octanoyl-[acp] + NADP+ <=> trans-Oct-2-enoyl-[acp] + NADPH + H+ (R04959, EC 2.3.1.85, 1.3.1.-). Catalysed by fatty acid synthase, animal type: FASN; mitochondrial enoyl-[acyl-carrier protein] reductase / trans-2-enoyl-CoA reductase: MECR.
13. Octanoyl-[acp] + Malonyl-[acyl-carrier protein] <=> 3-Oxodecanoyl-[acp]. Octanoyl-[acp] + Malonyl-[acyl-carrier protein] <=> 3-Oxodecanoyl-[acp] + CO2 + Acyl-carrier protein (R04960, EC 2.3.1.179, 2.3.1.85). Catalysed by fatty acid synthase, animal type: FASN; 3-oxoacyl-[acyl-carrier-protein] synthase II: OXSM.
14. 3-Oxodecanoyl-[acp] <=> (3R)-3-Hydroxydecanoyl-[acyl-carrier protein]. (3R)-3-Hydroxydecanoyl-[acyl-carrier protein] + NADP+ <=> 3-Oxodecanoyl-[acp] + NADPH (R04534, EC 2.3.1.85, 1.1.1.-). Catalysed by fatty acid synthase, animal type: FASN; carbonyl reductase 4 / 3-oxoacyl-[acyl-carrier protein] reductase beta subunit: CBR4.
15. (3R)-3-Hydroxydecanoyl-[acyl-carrier protein] <=> trans-Dec-2-enoyl-[acp]. (3R)-3-Hydroxydecanoyl-[acyl-carrier protein] <=> trans-Dec-2-enoyl-[acp] + H2O (R04535, EC 2.3.1.85, 4.2.1.-). Catalysed by fatty acid synthase, animal type: FASN; 3-hydroxyacyl-thioester dehydratase, animal type: HTD2.
16. trans-Dec-2-enoyl-[acp] <=> Decanoyl-[acp]. Decanoyl-[acp] + NADP+ <=> trans-Dec-2-enoyl-[acp] + NADPH + H+ (R04962, EC 2.3.1.85, 1.3.1.-). Catalysed by fatty acid synthase, animal type: FASN; mitochondrial enoyl-[acyl-carrier protein] reductase / trans-2-enoyl-CoA reductase: MECR.
17. Decanoyl-[acp] + Malonyl-[acyl-carrier protein] <=> 3-Oxododecanoyl-[acp]. Decanoyl-[acp] + Malonyl-[acyl-carrier protein] <=> 3-Oxododecanoyl-[acp] + CO2 + Acyl-carrier protein (R04963, EC 2.3.1.179, 2.3.1.85). Catalysed by fatty acid synthase, animal type: FASN; 3-oxoacyl-[acyl-carrier-protein] synthase II: OXSM.
18. 3-Oxododecanoyl-[acp] <=> (3R)-3-Hydroxydodecanoyl-[acyl-carrier protein]. (3R)-3-Hydroxydodecanoyl-[acyl-carrier protein] + NADP+ <=> 3-Oxododecanoyl-[acp] + NADPH + H+ (R04964, EC 2.3.1.85, 1.1.1.-). Catalysed by fatty acid synthase, animal type: FASN; carbonyl reductase 4 / 3-oxoacyl-[acyl-carrier protein] reductase beta subunit: CBR4.
19. (3R)-3-Hydroxydodecanoyl-[acyl-carrier protein] <=> trans-Dodec-2-enoyl-[acp]. (3R)-3-Hydroxydodecanoyl-[acyl-carrier protein] <=> trans-Dodec-2-enoyl-[acp] + H2O (R04965, EC 2.3.1.85, 4.2.1.-). Catalysed by fatty acid synthase, animal type: FASN; 3-hydroxyacyl-thioester dehydratase, animal type: HTD2.
20. trans-Dodec-2-enoyl-[acp] <=> Dodecanoyl-[acyl-carrier protein]. Dodecanoyl-[acyl-carrier protein] + NADP+ <=> trans-Dodec-2-enoyl-[acp] + NADPH + H+ (R04725, EC 2.3.1.85, 1.3.1.-). Catalysed by fatty acid synthase, animal type: FASN; mitochondrial enoyl-[acyl-carrier protein] reductase / trans-2-enoyl-CoA reductase: MECR.
21. Dodecanoyl-[acyl-carrier protein] + Malonyl-[acyl-carrier protein] <=> 3-Oxotetradecanoyl-[acp]. Dodecanoyl-[acyl-carrier protein] + Malonyl-[acyl-carrier protein] <=> 3-Oxotetradecanoyl-[acp] + CO2 + Acyl-carrier protein (R04726, EC 2.3.1.179, 2.3.1.85). Catalysed by fatty acid synthase, animal type: FASN; 3-oxoacyl-[acyl-carrier-protein] synthase II: OXSM.
22. 3-Oxotetradecanoyl-[acp] <=> (3R)-3-Hydroxytetradecanoyl-[acyl-carrier protein]. (3R)-3-Hydroxytetradecanoyl-[acyl-carrier protein] + NADP+ <=> 3-Oxotetradecanoyl-[acp] + NADPH + H+ (R04566, EC 2.3.1.85, 1.1.1.-). Catalysed by fatty acid synthase, animal type: FASN; carbonyl reductase 4 / 3-oxoacyl-[acyl-carrier protein] reductase beta subunit: CBR4.
23. (3R)-3-Hydroxytetradecanoyl-[acyl-carrier protein] <=> trans-Tetradec-2-enoyl-[acp]. (3R)-3-Hydroxytetradecanoyl-[acyl-carrier protein] <=> trans-Tetradec-2-enoyl-[acp] + H2O (R04568, EC 2.3.1.85, 4.2.1.-). Catalysed by fatty acid synthase, animal type: FASN; 3-hydroxyacyl-thioester dehydratase, animal type: HTD2.
24. trans-Tetradec-2-enoyl-[acp] <=> Tetradecanoyl-[acp]. Tetradecanoyl-[acp] + NADP+ <=> trans-Tetradec-2-enoyl-[acp] + NADPH + H+ (R04967, EC 2.3.1.85, 1.3.1.-). Catalysed by fatty acid synthase, animal type: FASN; mitochondrial enoyl-[acyl-carrier protein] reductase / trans-2-enoyl-CoA reductase: MECR.
25. Tetradecanoyl-[acp] + Malonyl-[acyl-carrier protein] <=> 3-Oxohexadecanoyl-[acp]. Tetradecanoyl-[acp] + Malonyl-[acyl-carrier protein] <=> 3-Oxohexadecanoyl-[acp] + CO2 + Acyl-carrier protein (R04968, EC 2.3.1.179, 2.3.1.85). Catalysed by fatty acid synthase, animal type: FASN; 3-oxoacyl-[acyl-carrier-protein] synthase II: OXSM.
26. 3-Oxohexadecanoyl-[acp] <=> (3R)-3-Hydroxypalmitoyl-[acyl-carrier protein]. (3R)-3-Hydroxypalmitoyl-[acyl-carrier protein] + NADP+ <=> 3-Oxohexadecanoyl-[acp] + NADPH + H+ (R04543, EC 2.3.1.85, 1.1.1.-). Catalysed by fatty acid synthase, animal type: FASN; carbonyl reductase 4 / 3-oxoacyl-[acyl-carrier protein] reductase beta subunit: CBR4.
27. (3R)-3-Hydroxypalmitoyl-[acyl-carrier protein] <=> trans-Hexadec-2-enoyl-[acp]. (3R)-3-Hydroxypalmitoyl-[acyl-carrier protein] <=> trans-Hexadec-2-enoyl-[acp] + H2O (R04544, EC 2.3.1.85, 4.2.1.-). Catalysed by fatty acid synthase, animal type: FASN; 3-hydroxyacyl-thioester dehydratase, animal type: HTD2.
28. trans-Hexadec-2-enoyl-[acp] <=> Hexadecanoyl-[acp]. Hexadecanoyl-[acp] + NADP+ <=> trans-Hexadec-2-enoyl-[acp] + NADPH + H+ (R04970, EC 2.3.1.85, 1.3.1.-). Catalysed by fatty acid synthase, animal type: FASN; mitochondrial enoyl-[acyl-carrier protein] reductase / trans-2-enoyl-CoA reductase: MECR.

## beta-Oxidation (module M00087, complete in this genome)
1. Palmitoyl-CoA <=> trans-Hexadec-2-enoyl-CoA. Palmitoyl-CoA + FAD <=> trans-Hexadec-2-enoyl-CoA + FADH2 (R01279, EC 1.3.3.6, 1.3.8.7, 1.3.8.8, 1.3.8.9). Catalysed by acyl-CoA oxidase: ACOX1 (129648654), ACOX3 (129658148); acyl-CoA dehydrogenase: ACADM (129655247); long-chain-acyl-CoA dehydrogenase: ACADL (129646714); very long chain acyl-CoA dehydrogenase: ACADVL (129649371).
2. trans-Hexadec-2-enoyl-CoA <=> (S)-3-Hydroxyhexadecanoyl-CoA. (S)-3-Hydroxyhexadecanoyl-CoA <=> trans-Hexadec-2-enoyl-CoA + H2O (R04738, EC 4.2.1.17). Catalysed by enoyl-CoA hydratase: ECHS1 (129636691); enoyl-CoA hydratase / 3-hydroxyacyl-CoA dehydrogenase / 3,2-trans-enoyl-CoA isomerase: EHHADH (129643770); enoyl-CoA hydratase / long-chain 3-hydroxyacyl-CoA dehydrogenase: HADHA (129623377).
3. (S)-3-Hydroxyhexadecanoyl-CoA <=> 3-Oxopalmitoyl-CoA. (S)-3-Hydroxyhexadecanoyl-CoA + NAD+ <=> 3-Oxopalmitoyl-CoA + NADH + H+ (R04737, EC 1.1.1.211, 1.1.1.35). Catalysed by 3-hydroxyacyl-CoA dehydrogenase: HADH (129657583); enoyl-CoA hydratase / 3-hydroxyacyl-CoA dehydrogenase / 3,2-trans-enoyl-CoA isomerase: EHHADH; enoyl-CoA hydratase / long-chain 3-hydroxyacyl-CoA dehydrogenase: HADHA.
4. 3-Oxopalmitoyl-CoA <=> Tetradecanoyl-CoA + Acetyl-CoA. Tetradecanoyl-CoA + Acetyl-CoA <=> CoA + 3-Oxopalmitoyl-CoA (R03991, EC 2.3.1.16). Catalysed by acetyl-CoA acyltransferase 2: ACAA2 (129635989); acetyl-CoA acyltransferase: HADHB (129623378); acetyl-CoA acyltransferase 1: ACAA1 (129635532).
5. Tetradecanoyl-CoA <=> trans-Tetradec-2-enoyl-CoA. Tetradecanoyl-CoA + FAD <=> trans-Tetradec-2-enoyl-CoA + FADH2 (R03990, EC 1.3.3.6, 1.3.8.7, 1.3.8.8, 1.3.8.9). Catalysed by acyl-CoA oxidase: ACOX1, ACOX3; acyl-CoA dehydrogenase: ACADM; long-chain-acyl-CoA dehydrogenase: ACADL; very long chain acyl-CoA dehydrogenase: ACADVL.
6. trans-Tetradec-2-enoyl-CoA <=> (S)-3-Hydroxytetradecanoyl-CoA. (S)-3-Hydroxytetradecanoyl-CoA <=> trans-Tetradec-2-enoyl-CoA + H2O (R04740, EC 4.2.1.17). Catalysed by enoyl-CoA hydratase: ECHS1; enoyl-CoA hydratase / 3-hydroxyacyl-CoA dehydrogenase / 3,2-trans-enoyl-CoA isomerase: EHHADH; enoyl-CoA hydratase / long-chain 3-hydroxyacyl-CoA dehydrogenase: HADHA.
7. (S)-3-Hydroxytetradecanoyl-CoA <=> 3-Oxotetradecanoyl-CoA. (S)-3-Hydroxytetradecanoyl-CoA + NAD+ <=> 3-Oxotetradecanoyl-CoA + NADH (R04739, EC 1.1.1.211, 1.1.1.35). Catalysed by 3-hydroxyacyl-CoA dehydrogenase: HADH; enoyl-CoA hydratase / 3-hydroxyacyl-CoA dehydrogenase / 3,2-trans-enoyl-CoA isomerase: EHHADH; enoyl-CoA hydratase / long-chain 3-hydroxyacyl-CoA dehydrogenase: HADHA.
8. 3-Oxotetradecanoyl-CoA <=> Lauroyl-CoA + Acetyl-CoA. Lauroyl-CoA + Acetyl-CoA <=> CoA + 3-Oxotetradecanoyl-CoA (R03858, EC 2.3.1.16). Catalysed by acetyl-CoA acyltransferase 2: ACAA2; acetyl-CoA acyltransferase: HADHB; acetyl-CoA acyltransferase 1: ACAA1.
9. Lauroyl-CoA <=> 2-trans-Dodecenoyl-CoA. Lauroyl-CoA + FAD <=> 2-trans-Dodecenoyl-CoA + FADH2 (R03857, EC 1.3.3.6, 1.3.8.7, 1.3.8.8). Catalysed by acyl-CoA oxidase: ACOX1, ACOX3; acyl-CoA dehydrogenase: ACADM; long-chain-acyl-CoA dehydrogenase: ACADL.
10. 2-trans-Dodecenoyl-CoA <=> (S)-3-Hydroxydodecanoyl-CoA. (S)-3-Hydroxydodecanoyl-CoA <=> 2-trans-Dodecenoyl-CoA + H2O (R04170, EC 4.2.1.17). Catalysed by enoyl-CoA hydratase: ECHS1; enoyl-CoA hydratase / 3-hydroxyacyl-CoA dehydrogenase / 3,2-trans-enoyl-CoA isomerase: EHHADH; enoyl-CoA hydratase / long-chain 3-hydroxyacyl-CoA dehydrogenase: HADHA.
11. (S)-3-Hydroxydodecanoyl-CoA <=> 3-Oxododecanoyl-CoA. (S)-3-Hydroxydodecanoyl-CoA + NAD+ <=> 3-Oxododecanoyl-CoA + NADH + H+ (R04741, EC 1.1.1.211, 1.1.1.35). Catalysed by 3-hydroxyacyl-CoA dehydrogenase: HADH; enoyl-CoA hydratase / 3-hydroxyacyl-CoA dehydrogenase / 3,2-trans-enoyl-CoA isomerase: EHHADH; enoyl-CoA hydratase / long-chain 3-hydroxyacyl-CoA dehydrogenase: HADHA.
12. 3-Oxododecanoyl-CoA <=> Decanoyl-CoA + Acetyl-CoA. Decanoyl-CoA + Acetyl-CoA <=> CoA + 3-Oxododecanoyl-CoA (R04742, EC 2.3.1.16). Catalysed by acetyl-CoA acyltransferase 2: ACAA2; acetyl-CoA acyltransferase: HADHB; acetyl-CoA acyltransferase 1: ACAA1.
13. Decanoyl-CoA <=> trans-Dec-2-enoyl-CoA. Decanoyl-CoA + FAD <=> trans-Dec-2-enoyl-CoA + FADH2 (R04754, EC 1.3.3.6, 1.3.8.7, 1.3.8.8). Catalysed by acyl-CoA oxidase: ACOX1, ACOX3; acyl-CoA dehydrogenase: ACADM; long-chain-acyl-CoA dehydrogenase: ACADL.
14. trans-Dec-2-enoyl-CoA <=> (S)-Hydroxydecanoyl-CoA. (S)-Hydroxydecanoyl-CoA <=> trans-Dec-2-enoyl-CoA + H2O (R04744, EC 4.2.1.17). Catalysed by enoyl-CoA hydratase: ECHS1; enoyl-CoA hydratase / 3-hydroxyacyl-CoA dehydrogenase / 3,2-trans-enoyl-CoA isomerase: EHHADH; enoyl-CoA hydratase / long-chain 3-hydroxyacyl-CoA dehydrogenase: HADHA.
15. (S)-Hydroxydecanoyl-CoA <=> 3-Oxodecanoyl-CoA. (S)-Hydroxydecanoyl-CoA + NAD+ <=> 3-Oxodecanoyl-CoA + NADH + H+ (R04743, EC 1.1.1.211, 1.1.1.35). Catalysed by 3-hydroxyacyl-CoA dehydrogenase: HADH; enoyl-CoA hydratase / 3-hydroxyacyl-CoA dehydrogenase / 3,2-trans-enoyl-CoA isomerase: EHHADH; enoyl-CoA hydratase / long-chain 3-hydroxyacyl-CoA dehydrogenase: HADHA.
16. 3-Oxodecanoyl-CoA <=> Octanoyl-CoA + Acetyl-CoA. Octanoyl-CoA + Acetyl-CoA <=> CoA + 3-Oxodecanoyl-CoA (R03778, EC 2.3.1.16). Catalysed by acetyl-CoA acyltransferase 2: ACAA2; acetyl-CoA acyltransferase: HADHB; acetyl-CoA acyltransferase 1: ACAA1.
17. Octanoyl-CoA <=> trans-Oct-2-enoyl-CoA. Octanoyl-CoA + FAD <=> trans-Oct-2-enoyl-CoA + FADH2 (R03777, EC 1.3.3.6, 1.3.8.7, 1.3.8.8). Catalysed by acyl-CoA oxidase: ACOX1, ACOX3; acyl-CoA dehydrogenase: ACADM; long-chain-acyl-CoA dehydrogenase: ACADL.
18. trans-Oct-2-enoyl-CoA <=> (S)-3-Hydroxyoctanoyl-CoA. (S)-3-Hydroxyoctanoyl-CoA <=> trans-Oct-2-enoyl-CoA + H2O (R04746, EC 4.2.1.17). Catalysed by enoyl-CoA hydratase: ECHS1; enoyl-CoA hydratase / 3-hydroxyacyl-CoA dehydrogenase / 3,2-trans-enoyl-CoA isomerase: EHHADH; enoyl-CoA hydratase / long-chain 3-hydroxyacyl-CoA dehydrogenase: HADHA.
19. (S)-3-Hydroxyoctanoyl-CoA <=> 3-Oxooctanoyl-CoA. (S)-3-Hydroxyoctanoyl-CoA + NAD+ <=> 3-Oxooctanoyl-CoA + NADH + H+ (R04745, EC 1.1.1.211, 1.1.1.35). Catalysed by 3-hydroxyacyl-CoA dehydrogenase: HADH; enoyl-CoA hydratase / 3-hydroxyacyl-CoA dehydrogenase / 3,2-trans-enoyl-CoA isomerase: EHHADH; enoyl-CoA hydratase / long-chain 3-hydroxyacyl-CoA dehydrogenase: HADHA.
20. 3-Oxooctanoyl-CoA <=> Hexanoyl-CoA + Acetyl-CoA. Hexanoyl-CoA + Acetyl-CoA <=> CoA + 3-Oxooctanoyl-CoA (R04747, EC 2.3.1.16). Catalysed by acetyl-CoA acyltransferase 2: ACAA2; acetyl-CoA acyltransferase: HADHB; acetyl-CoA acyltransferase 1: ACAA1.
21. Hexanoyl-CoA <=> trans-Hex-2-enoyl-CoA. Hexanoyl-CoA + FAD <=> trans-Hex-2-enoyl-CoA + FADH2 (R04751, EC 1.3.3.6, 1.3.8.1, 1.3.8.5, 1.3.8.7, 1.3.8.8). Catalysed by acyl-CoA oxidase: ACOX1, ACOX3; butyryl-CoA dehydrogenase: ACADS (129630186); acyl-CoA dehydrogenase: ACADM; long-chain-acyl-CoA dehydrogenase: ACADL; short-chain 2-methylacyl-CoA dehydrogenase: ACADSB (129636478).
22. trans-Hex-2-enoyl-CoA <=> (S)-Hydroxyhexanoyl-CoA. (S)-Hydroxyhexanoyl-CoA <=> trans-Hex-2-enoyl-CoA + H2O (R04749, EC 4.2.1.17). Catalysed by enoyl-CoA hydratase: ECHS1; enoyl-CoA hydratase / 3-hydroxyacyl-CoA dehydrogenase / 3,2-trans-enoyl-CoA isomerase: EHHADH; enoyl-CoA hydratase / long-chain 3-hydroxyacyl-CoA dehydrogenase: HADHA.
23. (S)-Hydroxyhexanoyl-CoA <=> 3-Oxohexanoyl-CoA. (S)-Hydroxyhexanoyl-CoA + NAD+ <=> 3-Oxohexanoyl-CoA + NADH + H+ (R04748, EC 1.1.1.211, 1.1.1.35). Catalysed by 3-hydroxyacyl-CoA dehydrogenase: HADH; enoyl-CoA hydratase / 3-hydroxyacyl-CoA dehydrogenase / 3,2-trans-enoyl-CoA isomerase: EHHADH; enoyl-CoA hydratase / long-chain 3-hydroxyacyl-CoA dehydrogenase: HADHA.
24. 3-Oxohexanoyl-CoA <=> Butanoyl-CoA + Acetyl-CoA. Acetyl-CoA + Butanoyl-CoA <=> CoA + 3-Oxohexanoyl-CoA (R01177, EC 2.3.1.16, 2.3.1.9). Catalysed by acetyl-CoA C-acetyltransferase: ACAT2 (129620227), ACAT1 (129628376); acetyl-CoA acyltransferase 2: ACAA2; acetyl-CoA acyltransferase: HADHB; acetyl-CoA acyltransferase 1: ACAA1.
25. Butanoyl-CoA <=> Crotonoyl-CoA. Butanoyl-CoA + FAD <=> FADH2 + Crotonoyl-CoA (R01175, EC 1.3.3.6, 1.3.8.1, 1.3.8.7). Catalysed by acyl-CoA oxidase: ACOX1, ACOX3; butyryl-CoA dehydrogenase: ACADS; acyl-CoA dehydrogenase: ACADM; short-chain 2-methylacyl-CoA dehydrogenase: ACADSB.
26. Crotonoyl-CoA <=> (S)-3-Hydroxybutanoyl-CoA. (S)-3-Hydroxybutanoyl-CoA <=> Crotonoyl-CoA + H2O (R03026, EC 4.2.1.17). Catalysed by enoyl-CoA hydratase: ECHS1; enoyl-CoA hydratase / 3-hydroxyacyl-CoA dehydrogenase / 3,2-trans-enoyl-CoA isomerase: EHHADH; enoyl-CoA hydratase / long-chain 3-hydroxyacyl-CoA dehydrogenase: HADHA.
27. (S)-3-Hydroxybutanoyl-CoA <=> Acetoacetyl-CoA. (S)-3-Hydroxybutanoyl-CoA + NAD+ <=> Acetoacetyl-CoA + NADH + H+ (R01975, EC 1.1.1.35). Catalysed by 3-hydroxyacyl-CoA dehydrogenase: HADH; enoyl-CoA hydratase / 3-hydroxyacyl-CoA dehydrogenase / 3,2-trans-enoyl-CoA isomerase: EHHADH.
28. Acetoacetyl-CoA <=> Acetyl-CoA. 2 Acetyl-CoA <=> CoA + Acetoacetyl-CoA (R00238, EC 2.3.1.16, 2.3.1.9). Catalysed by acetyl-CoA C-acetyltransferase: ACAT2, ACAT1; acetyl-CoA acyltransferase 2: ACAA2; acetyl-CoA acyltransferase: HADHB; acetyl-CoA acyltransferase 1: ACAA1.

## Fatty acid elongation in mitochondria (module M00085, complete in this genome)
1. Acyl-CoA + Acetyl-CoA => 3-Oxoacyl-CoA. Acyl-CoA + Acetyl-CoA <=> CoA + 3-Oxoacyl-CoA (R00391, EC 2.3.1.16). Catalysed by acetyl-CoA acyltransferase 2: ACAA2; acetyl-CoA acyltransferase: HADHB.
2. 3-Oxoacyl-CoA => (3S)-3-Hydroxyacyl-CoA. (3S)-3-Hydroxyacyl-CoA + NAD+ <=> 3-Oxoacyl-CoA + NADH + H+ (R01778, EC 1.1.1.211, 1.1.1.35). Catalysed by 3-hydroxyacyl-CoA dehydrogenase: HADH; enoyl-CoA hydratase / long-chain 3-hydroxyacyl-CoA dehydrogenase: HADHA.
3. (3S)-3-Hydroxyacyl-CoA => trans-2,3-Dehydroacyl-CoA. (3S)-3-Hydroxyacyl-CoA <=> trans-2,3-Dehydroacyl-CoA + H2O (R02685, EC 4.2.1.17). Catalysed by enoyl-CoA hydratase: ECHS1; enoyl-CoA hydratase / long-chain 3-hydroxyacyl-CoA dehydrogenase: HADHA.
4. trans-2,3-Dehydroacyl-CoA => Acyl-CoA. Acyl-CoA + NADP+ <=> trans-2,3-Dehydroacyl-CoA + NADPH + H+ (R07162, EC 1.3.1.38). Catalysed by mitochondrial enoyl-[acyl-carrier protein] reductase / trans-2-enoyl-CoA reductase: MECR.
5. From the substrate of step 1: Butanoyl-CoA + Acetyl-CoA <=> 3-Oxohexanoyl-CoA. Reaction R01177 (ACAT2, ACAT1, ACAA2, HADHB, ACAA1), as in step 24 of module M00087.
6. 3-Oxohexanoyl-CoA <=> (S)-Hydroxyhexanoyl-CoA. Reaction R04748 (HADH, EHHADH, HADHA), as in step 23 of module M00087.
7. (S)-Hydroxyhexanoyl-CoA <=> trans-Hex-2-enoyl-CoA. Reaction R04749 (ECHS1, EHHADH, HADHA), as in step 22 of module M00087.
8. trans-Hex-2-enoyl-CoA <=> Hexanoyl-CoA. trans-Hex-2-enoyl-CoA + NADPH + H+ <=> Hexanoyl-CoA + NADP+ (R06985, EC 1.3.1.38). Catalysed by mitochondrial enoyl-[acyl-carrier protein] reductase / trans-2-enoyl-CoA reductase: MECR.
9. Hexanoyl-CoA + Acetyl-CoA <=> 3-Oxooctanoyl-CoA. Reaction R04747 (ACAA2, HADHB, ACAA1), as in step 20 of module M00087.
10. 3-Oxooctanoyl-CoA <=> (S)-3-Hydroxyoctanoyl-CoA. Reaction R04745 (HADH, EHHADH, HADHA), as in step 19 of module M00087.
11. (S)-3-Hydroxyoctanoyl-CoA <=> trans-Oct-2-enoyl-CoA. Reaction R04746 (ECHS1, EHHADH, HADHA), as in step 18 of module M00087.
12. trans-Oct-2-enoyl-CoA <=> Octanoyl-CoA. Octanoyl-CoA + NADP+ <=> trans-Oct-2-enoyl-CoA + NADPH + H+ (R03776, EC 1.3.1.38). Catalysed by mitochondrial enoyl-[acyl-carrier protein] reductase / trans-2-enoyl-CoA reductase: MECR.
13. Octanoyl-CoA + Acetyl-CoA <=> 3-Oxodecanoyl-CoA. Reaction R03778 (ACAA2, HADHB, ACAA1), as in step 16 of module M00087.
14. 3-Oxodecanoyl-CoA <=> (S)-Hydroxydecanoyl-CoA. Reaction R04743 (HADH, EHHADH, HADHA), as in step 15 of module M00087.
15. (S)-Hydroxydecanoyl-CoA <=> trans-Dec-2-enoyl-CoA. Reaction R04744 (ECHS1, EHHADH, HADHA), as in step 14 of module M00087.
16. trans-Dec-2-enoyl-CoA <=> Decanoyl-CoA. Decanoyl-CoA + NADP+ <=> trans-Dec-2-enoyl-CoA + NADPH + H+ (R04753, EC 1.3.1.38). Catalysed by mitochondrial enoyl-[acyl-carrier protein] reductase / trans-2-enoyl-CoA reductase: MECR.
17. Decanoyl-CoA + Acetyl-CoA <=> 3-Oxododecanoyl-CoA. Reaction R04742 (ACAA2, HADHB, ACAA1), as in step 12 of module M00087.
18. 3-Oxododecanoyl-CoA <=> (S)-3-Hydroxydodecanoyl-CoA. Reaction R04741 (HADH, EHHADH, HADHA), as in step 11 of module M00087.
19. (S)-3-Hydroxydodecanoyl-CoA <=> 2-trans-Dodecenoyl-CoA. Reaction R04170 (ECHS1, EHHADH, HADHA), as in step 10 of module M00087.
20. 2-trans-Dodecenoyl-CoA <=> Lauroyl-CoA. Lauroyl-CoA + NADP+ <=> 2-trans-Dodecenoyl-CoA + NADPH + H+ (R03856, EC 1.3.1.38). Catalysed by mitochondrial enoyl-[acyl-carrier protein] reductase / trans-2-enoyl-CoA reductase: MECR.
21. Lauroyl-CoA + Acetyl-CoA <=> 3-Oxotetradecanoyl-CoA. Reaction R03858 (ACAA2, HADHB, ACAA1), as in step 8 of module M00087.
22. 3-Oxotetradecanoyl-CoA <=> (S)-3-Hydroxytetradecanoyl-CoA. Reaction R04739 (HADH, EHHADH, HADHA), as in step 7 of module M00087.
23. (S)-3-Hydroxytetradecanoyl-CoA <=> trans-Tetradec-2-enoyl-CoA. Reaction R04740 (ECHS1, EHHADH, HADHA), as in step 6 of module M00087.
24. trans-Tetradec-2-enoyl-CoA <=> Tetradecanoyl-CoA. Tetradecanoyl-CoA + NADP+ <=> trans-Tetradec-2-enoyl-CoA + NADPH + H+ (R03989, EC 1.3.1.38). Catalysed by mitochondrial enoyl-[acyl-carrier protein] reductase / trans-2-enoyl-CoA reductase: MECR.
25. Tetradecanoyl-CoA + Acetyl-CoA <=> 3-Oxopalmitoyl-CoA. Reaction R03991 (ACAA2, HADHB, ACAA1), as in step 4 of module M00087.
26. 3-Oxopalmitoyl-CoA <=> (S)-3-Hydroxyhexadecanoyl-CoA. Reaction R04737 (HADH, EHHADH, HADHA), as in step 3 of module M00087.
27. (S)-3-Hydroxyhexadecanoyl-CoA <=> trans-Hexadec-2-enoyl-CoA. Reaction R04738 (ECHS1, EHHADH, HADHA), as in step 2 of module M00087.
28. trans-Hexadec-2-enoyl-CoA <=> Palmitoyl-CoA. Palmitoyl-CoA + NADP+ <=> trans-Hexadec-2-enoyl-CoA + NADPH + H+ (R01278, EC 1.3.1.38). Catalysed by mitochondrial enoyl-[acyl-carrier protein] reductase / trans-2-enoyl-CoA reductase: MECR.

## Cholesterol biosynthesis, FPP => cholesterol (module M00101, complete in this genome)
1. trans,trans-Farnesyl diphosphate <=> Presqualene diphosphate. 2 trans,trans-Farnesyl diphosphate <=> Diphosphate + Presqualene diphosphate (R00702, EC 2.5.1.21). Catalysed by farnesyl-diphosphate farnesyltransferase: FDFT1 (129649822).
2. Presqualene diphosphate <=> Squalene. Presqualene diphosphate + NADPH + H+ <=> Diphosphate + Squalene + NADP+ (R02872, EC 2.5.1.21). Catalysed by farnesyl-diphosphate farnesyltransferase: FDFT1.
3. Squalene <=> (S)-2,3-Epoxysqualene. Squalene + Oxygen + [Reduced NADPH---hemoprotein reductase] <=> (S)-2,3-Epoxysqualene + [Oxidized NADPH---hemoprotein reductase] + H2O (R02874, EC 1.14.14.17). Catalysed by squalene monooxygenase: SQLE (129626613).
4. (S)-2,3-Epoxysqualene <=> Lanosterol (R03199, EC 5.4.99.7). Catalysed by lanosterol synthase: LSS (129644289).
5. Lanosterol <=> 4,4-Dimethyl-5alpha-cholesta-8,14,24-trien-3beta-ol. Lanosterol + 3 [Reduced NADPH---hemoprotein reductase] + 3 Oxygen <=> 4,4-Dimethyl-5alpha-cholesta-8,14,24-trien-3beta-ol + Formate + 3 [Oxidized NADPH---hemoprotein reductase] + 4 H2O (R05640, EC 1.14.14.154). Catalysed by sterol 14alpha-demethylase: 129658866.
6. 4,4-Dimethyl-5alpha-cholesta-8,14,24-trien-3beta-ol <=> 14-Demethyllanosterol. 14-Demethyllanosterol + NADP+ <=> 4,4-Dimethyl-5alpha-cholesta-8,14,24-trien-3beta-ol + NADPH + H+ (R05639, EC 1.3.1.70). Catalysed by Delta14-sterol reductase: TM7SF2 (129652345); Delta14-sterol reductase (lamin-B receptor): LBR (129652901).
7. 14-Demethyllanosterol <=> 4alpha-Methylzymosterol-4-carboxylate. 14-Demethyllanosterol + 6 Ferrocytochrome b5 + 3 Oxygen + 6 H+ <=> 4alpha-Methylzymosterol-4-carboxylate + 6 Ferricytochrome b5 + 4 H2O (R07509, EC 1.14.18.9). Catalysed by methylsterol monooxygenase: MSMO1 (129629877).
8. 4alpha-Methylzymosterol-4-carboxylate <=> 3-Keto-4-methylzymosterol. 4alpha-Methylzymosterol-4-carboxylate + NADP+ <=> 3-Keto-4-methylzymosterol + NADPH + H+ + CO2 (R07494, EC 1.1.1.170). Catalysed by sterol-4alpha-carboxylate 3-dehydrogenase (decarboxylating): NSDHL (129639044).
9. 3-Keto-4-methylzymosterol <=> 4alpha-Methylzymosterol. 3-Keto-4-methylzymosterol + NADPH + H+ <=> 4alpha-Methylzymosterol + NADP+ (R07495, EC 1.1.1.270). Catalysed by 17beta-estradiol 17-dehydrogenase / 3beta-hydroxysteroid 3-dehydrogenase: HSD17B7 (129656590).
10. 4alpha-Methylzymosterol <=> 4alpha-Carboxy-5alpha-cholesta-8,24-dien-3beta-ol. 4alpha-Methylzymosterol + 6 Ferrocytochrome b5 + 3 Oxygen + 6 H+ <=> 4alpha-Carboxy-5alpha-cholesta-8,24-dien-3beta-ol + 6 Ferricytochrome b5 + 4 H2O (R12403, EC 1.14.18.9). Catalysed by methylsterol monooxygenase: MSMO1.
11. 4alpha-Carboxy-5alpha-cholesta-8,24-dien-3beta-ol <=> Zymosterone. 4alpha-Carboxy-5alpha-cholesta-8,24-dien-3beta-ol + NADP+ <=> Zymosterone + NADPH + H+ + CO2 (R12404, EC 1.1.1.170). Catalysed by sterol-4alpha-carboxylate 3-dehydrogenase (decarboxylating): NSDHL.
12. Zymosterone <=> Zymosterol. Zymosterone + NADPH + H+ <=> Zymosterol + NADP+ (R12405, EC 1.1.1.270). Catalysed by 17beta-estradiol 17-dehydrogenase / 3beta-hydroxysteroid 3-dehydrogenase: HSD17B7.
13. Zymosterol <=> 5alpha-Cholest-8-en-3beta-ol. Zymosterol + NADPH + H+ <=> 5alpha-Cholest-8-en-3beta-ol + NADP+ (R07498, EC 1.3.1.72). Catalysed by Delta24-sterol reductase: DHCR24 (129655412).
14. 5alpha-Cholest-8-en-3beta-ol <=> Lathosterol. Lathosterol <=> 5alpha-Cholest-8-en-3beta-ol (R03353, EC 5.3.3.5). Catalysed by cholestenol Delta-isomerase: EBP (129638955).
15. Lathosterol <=> 7-Dehydrocholesterol. Lathosterol + 2 Ferrocytochrome b5 + Oxygen + 2 H+ <=> 7-Dehydrocholesterol + 2 Ferricytochrome b5 + 2 H2O (R07215, EC 1.14.19.20). Catalysed by Delta7-sterol 5-desaturase: SC5D (129628847).
16. 7-Dehydrocholesterol <=> Cholesterol. Cholesterol + NAD+ <=> 7-Dehydrocholesterol + NADH + H+ (R01451, EC 1.3.1.21). Catalysed by 7-dehydrocholesterol reductase: DHCR7 (129652221). Alternatively: Cholesterol + NADP+ <=> 7-Dehydrocholesterol + NADPH + H+ (R01456, EC 1.3.1.21). Catalysed by 7-dehydrocholesterol reductase: DHCR7.

## Citrate cycle (TCA cycle, Krebs cycle) (module M00009, complete in this genome)
1. Acetyl-CoA + Oxaloacetate <=> Citrate. Citrate + CoA <=> Acetyl-CoA + H2O + Oxaloacetate (R00351, EC 2.3.3.1). Catalysed by citrate synthase: CS (129649909).
2. Citrate <=> Isocitrate. Citrate <=> cis-Aconitate + H2O (R01325, EC 4.2.1.3). Catalysed by aconitate hydratase: ACO2 (129641631), ACO1 (129649864). Then: Isocitrate <=> cis-Aconitate + H2O (R01900, EC 4.2.1.3). Catalysed by aconitate hydratase: ACO2, ACO1. Alternatively: Citrate <=> Isocitrate (R01324, EC 4.2.1.3). Catalysed by aconitate hydratase: ACO2, ACO1.
3. Isocitrate <=> 2-Oxoglutarate. Isocitrate + NADP+ <=> Oxalosuccinate + NADPH + H+ (R01899, EC 1.1.1.42). Catalysed by isocitrate dehydrogenase: IDH2 (129634436), IDH1 (129646707). Then: Oxalosuccinate <=> 2-Oxoglutarate + CO2 (R00268, EC 1.1.1.42). Catalysed by isocitrate dehydrogenase: IDH2, IDH1. Alternatively: Isocitrate + NADP+ <=> 2-Oxoglutarate + CO2 + NADPH + H+ (R00267, EC 1.1.1.42). Catalysed by isocitrate dehydrogenase: IDH2, IDH1. Alternatively: Isocitrate + NAD+ <=> 2-Oxoglutarate + CO2 + NADH + H+ (R00709, EC 1.1.1.41). Catalysed by isocitrate dehydrogenase (NAD+): IDH3B (129625699), IDH3A (129633709), IDH3G (129638682).
4. 2-Oxoglutarate + Enzyme N6-(lipoyl)lysine => [Dihydrolipoyllysine-residue succinyltransferase] S-succinyldihydrolipoyllysine. 2-Oxoglutarate + Thiamin diphosphate <=> 3-Carboxy-1-hydroxypropyl-ThPP + CO2 (R00621, EC 1.2.4.2). Catalysed by 2-oxoglutarate dehydrogenase E1 component: OGDHL (129641874), OGDH (129659388). Then: 3-Carboxy-1-hydroxypropyl-ThPP + Enzyme N6-(lipoyl)lysine <=> [Dihydrolipoyllysine-residue succinyltransferase] S-succinyldihydrolipoyllysine + Thiamin diphosphate (R03316, EC 1.2.4.2). Catalysed by 2-oxoglutarate dehydrogenase E1 component: OGDHL, OGDH. Alternatively: 2-Oxoglutarate + Enzyme N6-(lipoyl)lysine <=> [Dihydrolipoyllysine-residue succinyltransferase] S-succinyldihydrolipoyllysine + CO2 (R01700, EC 1.2.4.2). Catalysed by 2-oxoglutarate dehydrogenase E1 component: OGDHL, OGDH.
5. [Dihydrolipoyllysine-residue succinyltransferase] S-succinyldihydrolipoyllysine => Succinyl-CoA + Enzyme N6-(dihydrolipoyl)lysine. Succinyl-CoA + Enzyme N6-(dihydrolipoyl)lysine <=> CoA + [Dihydrolipoyllysine-residue succinyltransferase] S-succinyldihydrolipoyllysine (R02570, EC 2.3.1.61). Catalysed by 2-oxoglutarate dehydrogenase E2 component (dihydrolipoamide succinyltransferase): DLST (129621803).
6. Enzyme N6-(dihydrolipoyl)lysine <=> Enzyme N6-(lipoyl)lysine. Enzyme N6-(dihydrolipoyl)lysine + NAD+ <=> Enzyme N6-(lipoyl)lysine + NADH + H+ (R07618, EC 1.8.1.4). Catalysed by dihydrolipoyl dehydrogenase: DLD (129659148).
7. Succinyl-CoA <=> Succinate. GTP + Succinate + CoA <=> GDP + Orthophosphate + Succinyl-CoA (R00432, EC 6.2.1.4). Catalysed by succinyl-CoA synthetase alpha subunit: SUCLG1 (129623201); succinyl-CoA synthetase beta subunit: SUCLA2 (129624344), SUCLG2 (129634960). Alternatively: ITP + Succinate + CoA <=> IDP + Orthophosphate + Succinyl-CoA (R00727, EC 6.2.1.4). Catalysed by succinyl-CoA synthetase alpha subunit: SUCLG1; succinyl-CoA synthetase beta subunit: SUCLA2, SUCLG2.
8. Succinate <=> Fumarate. Quinone + Succinate <=> Hydroquinone + Fumarate (R02164, EC 1.3.5.1). Catalysed by succinate dehydrogenase (ubiquinone) flavoprotein subunit: SDHA (129633301); succinate dehydrogenase (ubiquinone) iron-sulfur subunit: SDHB (129647137); succinate dehydrogenase (ubiquinone) cytochrome b560 subunit: SDHC (129656620); succinate dehydrogenase (ubiquinone) membrane anchor subunit: SDHD (129628536).
9. Fumarate <=> (S)-Malate. (S)-Malate <=> Fumarate + H2O (R01082, EC 4.2.1.2). Catalysed by fumarate hydratase, class II: FH (129652981).
10. (S)-Malate <=> Oxaloacetate. (S)-Malate + NAD+ <=> Oxaloacetate + NADH + H+ (R00342, EC 1.1.1.37). Catalysed by malate dehydrogenase: MDH1 (129623226); malate dehydrogenase: MDH2 (129637305).
